Path2Models BMID000000140692: Folate biosynthesis
Organism: Ignicoccus hospitalis (strain KIN4/I / DSM 18386 / JCM 14125)
11 reactions and 8 genes.
The model assigns no subsystems; reactions are grouped by the KEGG pathway of their KEGG reaction, so a group may be only a fragment of its pathway. Arrows are two-way because the pipeline did not curate directions.

- H(+) + H2O + GTP ⇌ Formamidopyrimidine nucleoside triphosphate in the intracellular. GTP 8,9-hydrolase (EC 3.5.4.16), encoded by folE. KEGG R00428.
- H2O + Formamidopyrimidine nucleoside triphosphate ⇌ 2 H(+) + formate + triaminopyrimidine triphosphate in the intracellular. formamidopyrimidine nucleoside triphosphate amidohydrolase (EC 3.5.4.16), encoded by folE. KEGG R05046.
- H(+) + triaminopyrimidine triphosphate ⇌ 2,5-Diamino-6-(5'-triphosphoryl-3',4'-trihydroxy-2'-oxopentyl)- amino-4-oxopyrimidine in the intracellular. 2,5-Diaminopyrimidine nucleoside triphosphate mutase (EC 3.5.4.16), encoded by folE. KEGG R05048.
- H(+) + H2O + 7,8-dihydroneopterin 3'-triphosphate(4-) ⇌ 2,5-Diamino-6-(5'-triphosphoryl-3',4'-trihydroxy-2'-oxopentyl)- amino-4-oxopyrimidine in the intracellular. 2-Amino-4-hydroxy-6-(erythro-1,2,3-trihydroxypropyl) dihydropteridine triphosphate hydrolase (EC 3.5.4.16), encoded by folE. KEGG R04639.
- H2O + GTP ⇌ diphosphate(3-) + cyclic pyranopterin monophosphate hydrate in the intracellular. GTP 8,9-lyase (cyclic pyranopterin monophosphate-forming) (EC 4.1.99.18), encoded by moaA or moaC. KEGG R09394.
- cyclic pyranopterin monophosphate hydrate + 2 a sulfur acceptor ⇌ Molybdopterin in the intracellular. R09395, encoded by IGNI_RS01345 or IGNI_RS04225. KEGG R09395.
- H(+) + H2O + 7-cyano-7-deazaguanine + ADP + phosphate ⇌ NH4(+) + ATP + 7-carboxy-7-deazaguanine in the intracellular. 7-carboxy-7-carbaguanine:ammonia ligase (ADP-forming) (EC 6.3.4.20), encoded by IGNI_RS04475. KEGG R09978.
- H(+) + pyruvate + 4-aminobenzoate ⇌ 4-amino-4-deoxychorismate(1-) in the intracellular. 4-amino-4-deoxychorismate pyruvate-lyase (EC 4.1.3.38), no gene assigned. KEGG R05553.
- chorismate(2-) + L-glutamine zwitterion ⇌ 4-amino-4-deoxychorismate(1-) + L-glutamate in the intracellular. chorismate:L-glutamine aminotransferase (EC 2.6.1.85), encoded by MetaCyc_GHYN_1387_MONOMER. KEGG R01716.
- H(+) + triphosphate(4-) + 6-pyruvoyl-5,6,7,8-tetrahydropterin ⇌ H(+) + 7,8-dihydroneopterin 3'-triphosphate(4-) in the intracellular. 2-amino-4-hydroxy-6-(erythro-1,2,3-trihydroxypropyl) dihydropteridine triphosphate lyase (EC 4.2.3.12), encoded by IGNI_RS04015. KEGG R04286.
- H(+) + H2O + 7,8-dihydroneopterin 3'-triphosphate(4-) ⇌ 2 H(+) + 6-carboxy-5,6,7,8-tetrahydropterin + triphosphate(4-) + acetaldehyde in the intracellular. 7,8-dihydroneopterin 3'-triphosphate acetaldehyde-lyase (6-carboxy-5,6,7,8-tetrahydropterin and triphosphate-forming) (EC 4.1.2.50), encoded by IGNI_RS04015. KEGG R09959.